AGORA 1.03 Rhodococcus erythropolis PR4: Fatty acid synthesis (part 2 of 2)
Organism: Rhodococcus erythropolis PR4
131 reactions and 142 genes.

79. 3-oxoacyl-[acyl-carrier-protein] reductase (n-C8:0), EC 1.1.1.100, 2.3.1.-, 2.3.1.85
   3-Oxooctanoyl-[acyl-carrier protein] + H+ + NADPH <=> (R)-3-Hydroxyoctanoyl-[acyl-carrier protein] + NADP+  (cytosol)
   Genes: g.461.peg.1369 or g.461.peg.5657 or g.461.peg.4741 or g.461.peg.5582 or g.461.peg.2600 or g.461.peg.5787 or g.461.peg.1151 or g.461.peg.6202 or g.461.peg.5234 or g.461.peg.889 or g.461.peg.6231 or g.461.peg.4836 or g.461.peg.5389 or g.461.peg.3387 or g.461.peg.2499 or g.461.peg.2967 or g.461.peg.6002 or g.461.peg.4708 or g.461.peg.5905 or g.461.peg.4129 or g.461.peg.4570 or g.461.peg.2240 or g.461.peg.5270 or g.461.peg.5280 or g.461.peg.956 or g.461.peg.3278 or g.461.peg.5414 or g.461.peg.5355 or g.461.peg.83 or g.461.peg.5446 or g.461.peg.4902 or g.461.peg.5049

80. 8-methyl-nonanoyl-ACPmalonyl-[acyl-carrier-protein] C-acyltransferase (decarboxylating)
   8-methyl-nonanoyl-ACP + H+ + Malonyl-[acyl-carrier protein] => 10-methyl-3-oxo-undecanoyl-ACP + acyl carrier protein + CO2  (cytosol)
   Genes: g.461.peg.3386 and (g.461.peg.3134 or g.461.peg.408 or g.461.peg.3727)

81. 10-methyl-3-oxo-undecanoyl-ACPNADP+ oxidoreductase
   10-methyl-3-oxo-undecanoyl-ACP + H+ + NADPH <=> 10-methyl-3-hydroxy-undecanoyl-ACP + NADP+  (cytosol)
   Genes: g.461.peg.1369 or g.461.peg.5657 or g.461.peg.4741 or g.461.peg.5582 or g.461.peg.2600 or g.461.peg.1151 or g.461.peg.5787 or g.461.peg.6202 or g.461.peg.5234 or g.461.peg.889 or g.461.peg.4836 or g.461.peg.6231 or g.461.peg.5389 or g.461.peg.3387 or g.461.peg.2499 or g.461.peg.2967 or g.461.peg.6002 or g.461.peg.4708 or g.461.peg.5905 or g.461.peg.4129 or g.461.peg.4570 or g.461.peg.2240 or g.461.peg.5270 or g.461.peg.5280 or g.461.peg.956 or g.461.peg.5414 or g.461.peg.3278 or g.461.peg.5355 or g.461.peg.83 or g.461.peg.5446 or g.461.peg.5049 or g.461.peg.4902

82. beta-ketoacyl-ACP synthase, EC 2.3.1.-, 2.3.1.179, 2.3.1.180
   Acetyl-ACP + H+ + Malonyl-[acyl-carrier protein] => acyl carrier protein + Acetoacetyl-ACP + CO2  (cytosol)
   Genes: g.461.peg.3386 and (g.461.peg.3727 or g.461.peg.408 or g.461.peg.3134)

83. 3-oxoacyl-[acyl-carrier-protein] reductase (n-C4:0), EC 1.1.1.100
   Acetoacetyl-ACP + H+ + NADPH <=> (3R)-3-Hydroxyacyl-[acyl-carrier protein] + NADP+  (cytosol)
   Genes: g.461.peg.889 or g.461.peg.4836 or g.461.peg.6231 or g.461.peg.5389 or g.461.peg.5234 or g.461.peg.5787 or g.461.peg.1151 or g.461.peg.6202 or g.461.peg.2600 or g.461.peg.4741 or g.461.peg.5582 or g.461.peg.5657 or g.461.peg.1369 or g.461.peg.5446 or g.461.peg.4902 or g.461.peg.5049 or g.461.peg.83 or g.461.peg.3278 or g.461.peg.5414 or g.461.peg.5355 or g.461.peg.5270 or g.461.peg.5280 or g.461.peg.956 or g.461.peg.4129 or g.461.peg.4570 or g.461.peg.2240 or g.461.peg.4708 or g.461.peg.5905 or g.461.peg.2499 or g.461.peg.2967 or g.461.peg.6002 or g.461.peg.3387

84. 3-hydroxy-palmetoyl-ACP synthesis
   2 H+ + Malonyl-[acyl-carrier protein] + Myristoyl-ACP (n-C14:0ACP) + NADPH => R-3-hydroxypalmitoyl-[acyl-carrier protein] + acyl carrier protein + CO2 + NADP+  (cytosol)

85. 10-methyl-trans-undec-2-enoyl-ACPNAD+ oxidoreductase (A-specific)
   10-methyl-trans-undec-2-enoyl-ACP + H+ + NADH => 10-methyl-undecanoyl-ACP + NAD+  (cytosol)
   Genes: g.461.peg.2327

86. enoyl-[acyl-carrier-protein] reductase (NADH) (n-C12:0), EC 2.3.1.-
   H+ + NADH + trans-Dodec-2-enoyl-[acyl-carrier protein] => Dodecanoyl-ACP (n-C12:0ACP) + NAD+  (cytosol)
   Genes: g.461.peg.2327

87. 12-methyl-trans-tridec-2-enoyl-ACPNAD+ oxidoreductase (A-specific)
   12-methyl-trans-tridec-2-enoyl-ACP + H+ + NADH => 12-methyl-tridecanoyl-ACP + NAD+  (cytosol)
   Genes: g.461.peg.2327

88. enoyl-[acyl-carrier-protein] reductase (NADH) (n-C14:0), EC 2.3.1.-
   H+ + NADH + trans-Tetradec-2-enoyl-[acyl-carrier protein] => Myristoyl-ACP (n-C14:0ACP) + NAD+  (cytosol)
   Genes: g.461.peg.2327

89. 14-methyl-trans-pentadec-2-enoyl-ACPNAD+ oxidoreductase (A-specific)
   14-methyl-trans-pentadec-2-enoyl-ACP + H+ + NADH => 14-methyl-pentadecanoyl-ACP + NAD+  (cytosol)
   Genes: g.461.peg.2327

90. enoyl-[acyl-carrier-protein] reductase (NADH) (n-C16:0), EC 1.3.1.9
   H+ + NADH + trans-Hexadec-2-enoyl-[acyl-carrier protein] => NAD+ + Palmitoyl-ACP (n-C16:0ACP)  (cytosol)
   Genes: g.461.peg.2327

91. enoyl-[acyl-carrier-protein] reductase (NADH) (n-C18:0), EC 1.3.1.9
   H+ + NADH + trans-octadec-2-enoyl-[acyl-carrier protein] => NAD+ + Octadecanoyl-ACP (n-C18:0ACP)  (cytosol)
   Genes: g.461.peg.2327

92. enoyl-[acyl-carrier-protein] reductase (NADH) (n-C4:0), EC 2.3.1.-
   But-2-enoyl-[acyl-carrier protein] + H+ + NADH => Butyryl-ACP (n-C4:0ACP) + NAD+  (cytosol)
   Genes: g.461.peg.2327

93. 4-methyl-trans-pent-2-enoyl-ACPNAD+ oxidoreductase (A-specific)
   4-methyl-trans-pent-2-enoyl-ACP + H+ + NADH => 4-methyl-pentanoyl-ACP + NAD+  (cytosol)
   Genes: g.461.peg.2327

94. enoyl-[acyl-carrier-protein] reductase (NADH) (n-C6:0), EC 2.3.1.-
   H+ + NADH + trans-Hex-2-enoyl-[acyl-carrier protein] => Hexanoyl-ACP (n-C6:0ACP) + NAD+  (cytosol)
   Genes: g.461.peg.2327

95. 6-methyl-trans-hept-2-enoyl-ACPNAD+ oxidoreductase (A-specific)
   6-methyl-trans-hept-2-enoyl-ACP + H+ + NADH => 6-methyl-heptanoyl-ACP + NAD+  (cytosol)
   Genes: g.461.peg.2327

96. enoyl-[acyl-carrier-protein] reductase (NADH) (n-C8:0), EC 2.3.1.-
   H+ + NADH + trans-Oct-2-enoyl-[acyl-carrier protein] => NAD+ + Octanoyl-ACP (n-C8:0ACP)  (cytosol)
   Genes: g.461.peg.2327

97. 8-methyl-trans-non-2-enoyl-ACPNAD+ oxidoreductase (A-specific)
   8-methyl-trans-non-2-enoyl-ACP + H+ + NADH => 8-methyl-nonanoyl-ACP + NAD+  (cytosol)
   Genes: g.461.peg.2327

98. 3-hydroxyacyl-CoA dehydratase (3-hydroxyisobutyryl-CoA), EC 4.2.1.17
   2-Methylprop-2-enoyl-CoA + H2O => (S)-3-Hydroxyisobutyryl-CoA  (cytosol)
   Genes: g.461.peg.3940 or (g.461.peg.94 or g.461.peg.5791 or g.461.peg.6563 or g.461.peg.5970 or g.461.peg.6146 or g.461.peg.262 or g.461.peg.5776 or g.461.peg.1096 or g.461.peg.2629 or g.461.peg.5565 or g.461.peg.5542 or g.461.peg.5557 or g.461.peg.4324 or g.461.peg.6315 or g.461.peg.5571 or g.461.peg.2359 or g.461.peg.5033 or g.461.peg.4716 or g.461.peg.696 or g.461.peg.4477 or g.461.peg.5006 or g.461.peg.4277 or g.461.peg.2084 or g.461.peg.5799 or g.461.peg.4423 or g.461.peg.1693 or g.461.peg.4329 or g.461.peg.4602 or g.461.peg.2763 or g.461.peg.4975 or g.461.peg.663 or g.461.peg.630 or g.461.peg.730)

99. 2-Methylprop-2-enoyl-CoA (2-Methylbut-2-enoyl-CoA)
   2-methylcrotonoyl-CoA(4-) + H2O <=> (2S,3S)-3-hydroxy-2-methylbutanoyl-CoA(4-)  (cytosol)
   Genes: (g.461.peg.5565 or g.461.peg.2629 or g.461.peg.5542 or g.461.peg.5557 or g.461.peg.4324 or g.461.peg.2359 or g.461.peg.6315 or g.461.peg.5571 or g.461.peg.6563 or g.461.peg.94 or g.461.peg.5791 or g.461.peg.5970 or g.461.peg.6146 or g.461.peg.262 or g.461.peg.5776 or g.461.peg.1096 or g.461.peg.4329 or g.461.peg.4423 or g.461.peg.5799 or g.461.peg.1693 or g.461.peg.663 or g.461.peg.2763 or g.461.peg.4975 or g.461.peg.4602 or g.461.peg.630 or g.461.peg.730 or g.461.peg.5033 or g.461.peg.4716 or g.461.peg.696 or g.461.peg.4477 or g.461.peg.2084 or g.461.peg.4277 or g.461.peg.5006) or g.461.peg.6337

100. 3-hydroxyacyl-CoA dehydrogenase (2-Methylacetoacetyl-CoA), EC 1.1.1.178, 1.1.1.35
   (2S,3S)-3-hydroxy-2-methylbutanoyl-CoA(4-) + NAD+ <=> 2-methylacetoacetyl-CoA(4-) + H+ + NADH  (cytosol)
   Genes: (g.461.peg.6337 and (g.461.peg.5649 or g.461.peg.5818 or g.461.peg.1943 or g.461.peg.6337 or g.461.peg.5813 or g.461.peg.2084 or g.461.peg.3)) or (g.461.peg.1943 or g.461.peg.5818 or g.461.peg.5649 or g.461.peg.6337 or g.461.peg.5813 or g.461.peg.3 or g.461.peg.2084)

101. fatty-acid--CoA ligase (tetradecanoate)
   ATP + CoA + tetradecanoate (n-C14:0) <=> AMP + Diphosphate + Tetradecanoyl-CoA (n-C14:0CoA)  (cytosol)
   Genes: g.461.peg.999 or g.461.peg.1627 or g.461.peg.457 or g.461.peg.3416 or g.461.peg.5558 or g.461.peg.2408 or g.461.peg.101 or g.461.peg.5950 or g.461.peg.852 or g.461.peg.587 or g.461.peg.842 or g.461.peg.1419 or g.461.peg.5820 or g.461.peg.6153 or g.461.peg.890 or g.461.peg.6312 or g.461.peg.3403 or g.461.peg.4439 or g.461.peg.4661 or g.461.peg.1163 or g.461.peg.4260 or g.461.peg.4114 or g.461.peg.652 or g.461.peg.4658 or g.461.peg.3742 or g.461.peg.5581 or g.461.peg.4605 or g.461.peg.2513 or g.461.peg.6348 or g.461.peg.6426 or g.461.peg.4165 or g.461.peg.1692 or g.461.peg.6302 or g.461.peg.3007 or g.461.peg.6077 or g.461.peg.1030 or g.461.peg.5169 or g.461.peg.6214 or g.461.peg.6012 or g.461.peg.5930 or g.461.peg.5766 or g.461.peg.5742 or g.461.peg.4088 or g.461.peg.4211 or g.461.peg.603 or g.461.peg.3543 or g.461.peg.5701 or g.461.peg.5205 or g.461.peg.5424 or g.461.peg.5521 or g.461.peg.4855 or g.461.peg.6547 or g.461.peg.4726 or g.461.peg.4934 or g.461.peg.5485 or g.461.peg.6578 or g.461.peg.1683 or g.461.peg.4845 or g.461.peg.1456 or g.461.peg.4601

102. fatty-acid--CoA ligase (hexadecanoate), EC 6.2.1.3
   ATP + CoA + Hexadecanoate (n-C16:0) <=> AMP + Palmitoyl-CoA (n-C16:0CoA) + Diphosphate  (cytosol)
   Genes: g.461.peg.6312 or g.461.peg.890 or g.461.peg.6153 or g.461.peg.1419 or g.461.peg.5820 or g.461.peg.4439 or g.461.peg.3403 or g.461.peg.4114 or g.461.peg.1163 or g.461.peg.4260 or g.461.peg.4661 or g.461.peg.3742 or g.461.peg.4658 or g.461.peg.652 or g.461.peg.5558 or g.461.peg.3416 or g.461.peg.457 or g.461.peg.1627 or g.461.peg.999 or g.461.peg.101 or g.461.peg.2408 or g.461.peg.852 or g.461.peg.5950 or g.461.peg.842 or g.461.peg.587 or g.461.peg.5205 or g.461.peg.5701 or g.461.peg.3543 or g.461.peg.4934 or g.461.peg.5485 or g.461.peg.4726 or g.461.peg.5424 or g.461.peg.4855 or g.461.peg.5521 or g.461.peg.6547 or g.461.peg.1683 or g.461.peg.6578 or g.461.peg.4601 or g.461.peg.1456 or g.461.peg.4845 or g.461.peg.6426 or g.461.peg.6348 or g.461.peg.2513 or g.461.peg.4605 or g.461.peg.5581 or g.461.peg.3007 or g.461.peg.6302 or g.461.peg.4165 or g.461.peg.1692 or g.461.peg.5766 or g.461.peg.5930 or g.461.peg.5742 or g.461.peg.6012 or g.461.peg.5169 or g.461.peg.6214 or g.461.peg.6077 or g.461.peg.1030 or g.461.peg.603 or g.461.peg.4088 or g.461.peg.4211

103. Fatty-Acid- Coenzyme A Ligase (Hexadecenoate)
   ATP + CoA + Hexadecenoate (n-C16:1) <=> AMP + Hexadecenoyl-CoA (n-C16:1CoA) + Diphosphate  (cytosol)
   Genes: g.461.peg.6077 or g.461.peg.1030 or g.461.peg.5169 or g.461.peg.6214 or g.461.peg.5742 or g.461.peg.5930 or g.461.peg.5766 or g.461.peg.6012 or g.461.peg.4211 or g.461.peg.4088 or g.461.peg.603 or g.461.peg.5581 or g.461.peg.4605 or g.461.peg.2513 or g.461.peg.6348 or g.461.peg.6426 or g.461.peg.4165 or g.461.peg.1692 or g.461.peg.6302 or g.461.peg.3007 or g.461.peg.6578 or g.461.peg.1683 or g.461.peg.4845 or g.461.peg.1456 or g.461.peg.4601 or g.461.peg.3543 or g.461.peg.5701 or g.461.peg.5205 or g.461.peg.5424 or g.461.peg.5521 or g.461.peg.6547 or g.461.peg.4855 or g.461.peg.4726 or g.461.peg.4934 or g.461.peg.5485 or g.461.peg.5950 or g.461.peg.852 or g.461.peg.842 or g.461.peg.587 or g.461.peg.999 or g.461.peg.1627 or g.461.peg.457 or g.461.peg.3416 or g.461.peg.5558 or g.461.peg.2408 or g.461.peg.101 or g.461.peg.4661 or g.461.peg.4260 or g.461.peg.1163 or g.461.peg.4114 or g.461.peg.4658 or g.461.peg.652 or g.461.peg.3742 or g.461.peg.1419 or g.461.peg.5820 or g.461.peg.6153 or g.461.peg.6312 or g.461.peg.890 or g.461.peg.3403 or g.461.peg.4439

104. fatty-acid--CoA ligase (octadecanoate), EC 6.2.1.3
   ATP + CoA + octadecanoate (n-C18:0) <=> AMP + Diphosphate + Stearoyl-CoA (n-C18:0CoA)  (cytosol)
   Genes: g.461.peg.101 or g.461.peg.2408 or g.461.peg.3416 or g.461.peg.5558 or g.461.peg.999 or g.461.peg.1627 or g.461.peg.457 or g.461.peg.587 or g.461.peg.842 or g.461.peg.852 or g.461.peg.5950 or g.461.peg.3403 or g.461.peg.4439 or g.461.peg.890 or g.461.peg.6312 or g.461.peg.1419 or g.461.peg.5820 or g.461.peg.6153 or g.461.peg.4658 or g.461.peg.652 or g.461.peg.3742 or g.461.peg.4260 or g.461.peg.1163 or g.461.peg.4114 or g.461.peg.4661 or g.461.peg.6302 or g.461.peg.3007 or g.461.peg.4165 or g.461.peg.1692 or g.461.peg.2513 or g.461.peg.6348 or g.461.peg.6426 or g.461.peg.5581 or g.461.peg.4605 or g.461.peg.603 or g.461.peg.4211 or g.461.peg.4088 or g.461.peg.5930 or g.461.peg.6012 or g.461.peg.5766 or g.461.peg.5742 or g.461.peg.1030 or g.461.peg.6077 or g.461.peg.5169 or g.461.peg.6214 or g.461.peg.4934 or g.461.peg.5485 or g.461.peg.5424 or g.461.peg.6547 or g.461.peg.5521 or g.461.peg.4855 or g.461.peg.4726 or g.461.peg.5701 or g.461.peg.5205 or g.461.peg.3543 or g.461.peg.4601 or g.461.peg.1456 or g.461.peg.4845 or g.461.peg.1683 or g.461.peg.6578

105. fatty-acid--CoA ligase (octadecenoate)
   ATP + CoA + octadecenoate (n-C18:1) <=> AMP + Octadecenoyl-CoA (n-C18:1CoA) + Diphosphate  (cytosol)
   Genes: g.461.peg.2408 or g.461.peg.101 or g.461.peg.457 or g.461.peg.1627 or g.461.peg.999 or g.461.peg.5558 or g.461.peg.3416 or g.461.peg.842 or g.461.peg.587 or g.461.peg.5950 or g.461.peg.852 or g.461.peg.4439 or g.461.peg.3403 or g.461.peg.6153 or g.461.peg.5820 or g.461.peg.1419 or g.461.peg.6312 or g.461.peg.890 or g.461.peg.3742 or g.461.peg.4658 or g.461.peg.652 or g.461.peg.4661 or g.461.peg.4114 or g.461.peg.4260 or g.461.peg.1163 or g.461.peg.1692 or g.461.peg.4165 or g.461.peg.3007 or g.461.peg.6302 or g.461.peg.4605 or g.461.peg.5581 or g.461.peg.6426 or g.461.peg.6348 or g.461.peg.2513 or g.461.peg.4088 or g.461.peg.4211 or g.461.peg.603 or g.461.peg.6214 or g.461.peg.5169 or g.461.peg.1030 or g.461.peg.6077 or g.461.peg.5930 or g.461.peg.5766 or g.461.peg.6012 or g.461.peg.5742 or g.461.peg.4726 or g.461.peg.5424 or g.461.peg.6547 or g.461.peg.5521 or g.461.peg.4855 or g.461.peg.5485 or g.461.peg.4934 or g.461.peg.3543 or g.461.peg.5205 or g.461.peg.5701 or g.461.peg.4845 or g.461.peg.1456 or g.461.peg.4601 or g.461.peg.6578 or g.461.peg.1683

106. fatty-acid--CoA ligase (ANTEISO15)
   ATP + CoA + Fatty acid (Anteiso-C15:0) <=> fa4coa,Anteiso-C15:0 CoA Anteisopentadecanoyl-CoA + AMP + Diphosphate  (cytosol)
   Genes: g.461.peg.4855 or g.461.peg.5424 or g.461.peg.5521 or g.461.peg.6547 or g.461.peg.4726 or g.461.peg.4934 or g.461.peg.5485 or g.461.peg.3543 or g.461.peg.5701 or g.461.peg.5205 or g.461.peg.4845 or g.461.peg.1456 or g.461.peg.4601 or g.461.peg.6578 or g.461.peg.1683 or g.461.peg.1692 or g.461.peg.4165 or g.461.peg.6302 or g.461.peg.3007 or g.461.peg.5581 or g.461.peg.4605 or g.461.peg.6348 or g.461.peg.6426 or g.461.peg.2513 or g.461.peg.4211 or g.461.peg.4088 or g.461.peg.603 or g.461.peg.6077 or g.461.peg.1030 or g.461.peg.5169 or g.461.peg.6214 or g.461.peg.5742 or g.461.peg.5930 or g.461.peg.5766 or g.461.peg.6012 or g.461.peg.3403 or g.461.peg.4439 or g.461.peg.5820 or g.461.peg.1419 or g.461.peg.6153 or g.461.peg.890 or g.461.peg.6312 or g.461.peg.4658 or g.461.peg.652 or g.461.peg.3742 or g.461.peg.4661 or g.461.peg.1163 or g.461.peg.4260 or g.461.peg.4114 or g.461.peg.2408 or g.461.peg.101 or g.461.peg.999 or g.461.peg.457 or g.461.peg.1627 or g.461.peg.3416 or g.461.peg.5558 or g.461.peg.587 or g.461.peg.842 or g.461.peg.5950 or g.461.peg.852

107. fatty-acid--CoA ligase (ANTEISO17)
   ATP + CoA + Fatty acid (Anteiso-C17:0) <=> fa12coa,Anteiso-C17:0 CoA Anteisoheptadecanoyl-CoA + AMP + Diphosphate  (cytosol)
   Genes: g.461.peg.5485 or g.461.peg.4934 or g.461.peg.5424 or g.461.peg.5521 or g.461.peg.6547 or g.461.peg.4855 or g.461.peg.4726 or g.461.peg.5701 or g.461.peg.5205 or g.461.peg.3543 or g.461.peg.4601 or g.461.peg.4845 or g.461.peg.1456 or g.461.peg.1683 or g.461.peg.6578 or g.461.peg.6302 or g.461.peg.3007 or g.461.peg.4165 or g.461.peg.1692 or g.461.peg.2513 or g.461.peg.6348 or g.461.peg.6426 or g.461.peg.5581 or g.461.peg.4605 or g.461.peg.603 or g.461.peg.4211 or g.461.peg.4088 or g.461.peg.5930 or g.461.peg.6012 or g.461.peg.5766 or g.461.peg.5742 or g.461.peg.1030 or g.461.peg.6077 or g.461.peg.6214 or g.461.peg.5169 or g.461.peg.3403 or g.461.peg.4439 or g.461.peg.6312 or g.461.peg.890 or g.461.peg.5820 or g.461.peg.1419 or g.461.peg.6153 or g.461.peg.652 or g.461.peg.4658 or g.461.peg.3742 or g.461.peg.4260 or g.461.peg.1163 or g.461.peg.4114 or g.461.peg.4661 or g.461.peg.101 or g.461.peg.2408 or g.461.peg.3416 or g.461.peg.5558 or g.461.peg.999 or g.461.peg.457 or g.461.peg.1627 or g.461.peg.842 or g.461.peg.587 or g.461.peg.852 or g.461.peg.5950

108. fatty-acid--CoA ligase (ISO14)
   ATP + CoA + Fatty acid (Iso-C14:0) <=> AMP + fa1coa,Iso-C14:0 CoA Isotetradecanoyl-CoA + Diphosphate  (cytosol)
   Genes: g.461.peg.6348 or g.461.peg.2513 or g.461.peg.6426 or g.461.peg.4605 or g.461.peg.5581 or g.461.peg.3007 or g.461.peg.6302 or g.461.peg.4165 or g.461.peg.1692 or g.461.peg.5930 or g.461.peg.5766 or g.461.peg.5742 or g.461.peg.6012 or g.461.peg.5169 or g.461.peg.6214 or g.461.peg.1030 or g.461.peg.6077 or g.461.peg.603 or g.461.peg.4211 or g.461.peg.4088 or g.461.peg.5205 or g.461.peg.5701 or g.461.peg.3543 or g.461.peg.5485 or g.461.peg.4934 or g.461.peg.4726 or g.461.peg.6547 or g.461.peg.5424 or g.461.peg.5521 or g.461.peg.4855 or g.461.peg.1683 or g.461.peg.6578 or g.461.peg.4601 or g.461.peg.4845 or g.461.peg.1456 or g.461.peg.5558 or g.461.peg.3416 or g.461.peg.457 or g.461.peg.1627 or g.461.peg.999 or g.461.peg.101 or g.461.peg.2408 or g.461.peg.852 or g.461.peg.5950 or g.461.peg.842 or g.461.peg.587 or g.461.peg.890 or g.461.peg.6312 or g.461.peg.6153 or g.461.peg.5820 or g.461.peg.1419 or g.461.peg.4439 or g.461.peg.3403 or g.461.peg.4114 or g.461.peg.4260 or g.461.peg.1163 or g.461.peg.4661 or g.461.peg.3742 or g.461.peg.652 or g.461.peg.4658

109. fatty-acid--CoA ligase (ISO15)
   ATP + CoA + Fatty acid (Iso-C15:0) <=> AMP + fa3coa,Iso-C15:0 CoA Isopentadecanoyl-CoA + Diphosphate  (cytosol)
   Genes: g.461.peg.603 or g.461.peg.4211 or g.461.peg.4088 or g.461.peg.5766 or g.461.peg.5930 or g.461.peg.5742 or g.461.peg.6012 or g.461.peg.6214 or g.461.peg.5169 or g.461.peg.6077 or g.461.peg.1030 or g.461.peg.3007 or g.461.peg.6302 or g.461.peg.1692 or g.461.peg.4165 or g.461.peg.6348 or g.461.peg.6426 or g.461.peg.2513 or g.461.peg.4605 or g.461.peg.5581 or g.461.peg.4601 or g.461.peg.1456 or g.461.peg.4845 or g.461.peg.1683 or g.461.peg.6578 or g.461.peg.5485 or g.461.peg.4934 or g.461.peg.4726 or g.461.peg.5424 or g.461.peg.5521 or g.461.peg.4855 or g.461.peg.6547 or g.461.peg.5205 or g.461.peg.5701 or g.461.peg.3543 or g.461.peg.587 or g.461.peg.842 or g.461.peg.852 or g.461.peg.5950 or g.461.peg.101 or g.461.peg.2408 or g.461.peg.5558 or g.461.peg.3416 or g.461.peg.1627 or g.461.peg.457 or g.461.peg.999 or g.461.peg.3742 or g.461.peg.4658 or g.461.peg.652 or g.461.peg.4114 or g.461.peg.1163 or g.461.peg.4260 or g.461.peg.4661 or g.461.peg.4439 or g.461.peg.3403 or g.461.peg.890 or g.461.peg.6312 or g.461.peg.6153 or g.461.peg.1419 or g.461.peg.5820

110. fatty-acid--CoA ligase (ISO16)
   ATP + CoA + Fatty acid (iso-C16:0) <=> AMP + fa6coa,Iso-C16:0 CoA Isohexadecanoyl-CoA + Diphosphate  (cytosol)
   Genes: g.461.peg.890 or g.461.peg.6312 or g.461.peg.6153 or g.461.peg.1419 or g.461.peg.5820 or g.461.peg.4439 or g.461.peg.3403 or g.461.peg.4114 or g.461.peg.1163 or g.461.peg.4260 or g.461.peg.4661 or g.461.peg.3742 or g.461.peg.4658 or g.461.peg.652 or g.461.peg.5558 or g.461.peg.3416 or g.461.peg.1627 or g.461.peg.457 or g.461.peg.999 or g.461.peg.101 or g.461.peg.2408 or g.461.peg.852 or g.461.peg.5950 or g.461.peg.842 or g.461.peg.587 or g.461.peg.5205 or g.461.peg.5701 or g.461.peg.3543 or g.461.peg.4934 or g.461.peg.5485 or g.461.peg.4726 or g.461.peg.5424 or g.461.peg.5521 or g.461.peg.6547 or g.461.peg.4855 or g.461.peg.1683 or g.461.peg.6578 or g.461.peg.4601 or g.461.peg.1456 or g.461.peg.4845 or g.461.peg.2513 or g.461.peg.6348 or g.461.peg.6426 or g.461.peg.4605 or g.461.peg.5581 or g.461.peg.3007 or g.461.peg.6302 or g.461.peg.1692 or g.461.peg.4165 or g.461.peg.5766 or g.461.peg.5930 or g.461.peg.6012 or g.461.peg.5742 or g.461.peg.6214 or g.461.peg.5169 or g.461.peg.1030 or g.461.peg.6077 or g.461.peg.603 or g.461.peg.4088 or g.461.peg.4211

111. fatty-acid--CoA ligase (ISO17)
   ATP + CoA + Fatty acid (Iso-C17:0) <=> AMP + fa11coa, Iso-C17:0 CoA Isoheptadecanoyl-CoA + Diphosphate  (cytosol)
   Genes: g.461.peg.1683 or g.461.peg.6578 or g.461.peg.4601 or g.461.peg.4845 or g.461.peg.1456 or g.461.peg.5701 or g.461.peg.5205 or g.461.peg.3543 or g.461.peg.4934 or g.461.peg.5485 or g.461.peg.6547 or g.461.peg.5424 or g.461.peg.5521 or g.461.peg.4855 or g.461.peg.4726 or g.461.peg.5930 or g.461.peg.6012 or g.461.peg.5766 or g.461.peg.5742 or g.461.peg.1030 or g.461.peg.6077 or g.461.peg.6214 or g.461.peg.5169 or g.461.peg.603 or g.461.peg.4211 or g.461.peg.4088 or g.461.peg.6426 or g.461.peg.6348 or g.461.peg.2513 or g.461.peg.5581 or g.461.peg.4605 or g.461.peg.6302 or g.461.peg.3007 or g.461.peg.1692 or g.461.peg.4165 or g.461.peg.1163 or g.461.peg.4260 or g.461.peg.4114 or g.461.peg.4661 or g.461.peg.652 or g.461.peg.4658 or g.461.peg.3742 or g.461.peg.6312 or g.461.peg.890 or g.461.peg.1419 or g.461.peg.5820 or g.461.peg.6153 or g.461.peg.3403 or g.461.peg.4439 or g.461.peg.852 or g.461.peg.5950 or g.461.peg.842 or g.461.peg.587 or g.461.peg.3416 or g.461.peg.5558 or g.461.peg.999 or g.461.peg.457 or g.461.peg.1627 or g.461.peg.101 or g.461.peg.2408

112. 3-hydroxyacyl-CoA dehydrogenase (acetoacetyl-CoA), EC 1.1.1.35
   Acetoacetyl-CoA + H+ + NADH <=> (S)-3-hydroxybutanoyl-CoA(4-) + NAD+  (cytosol)
   Genes: ((g.461.peg.3 or g.461.peg.2084 or g.461.peg.5813 or g.461.peg.6337 or g.461.peg.5818 or g.461.peg.5649 or g.461.peg.1943) and g.461.peg.6337) or (g.461.peg.6337 or g.461.peg.5649 or g.461.peg.5818 or g.461.peg.1943 or g.461.peg.3 or g.461.peg.2084 or g.461.peg.5813)

113. 3-hydroxyacyl-CoA dehydratase (3-hydroxybutanoyl-CoA), EC 4.2.1.150, 4.2.1.17, 4.2.1.55
   (S)-3-hydroxybutanoyl-CoA(4-) <=> crotonoyl-CoA(4-) + H2O  (cytosol)
   Genes: g.461.peg.5033 or g.461.peg.2084 or g.461.peg.5006 or g.461.peg.4277 or g.461.peg.4477 or g.461.peg.696 or g.461.peg.4716 or g.461.peg.630 or g.461.peg.2763 or g.461.peg.4975 or g.461.peg.4602 or g.461.peg.663 or g.461.peg.4329 or g.461.peg.5799 or g.461.peg.1693 or g.461.peg.4423 or g.461.peg.730 or g.461.peg.5970 or g.461.peg.6563 or g.461.peg.5791 or g.461.peg.94 or g.461.peg.1096 or g.461.peg.5776 or g.461.peg.262 or g.461.peg.6146 or g.461.peg.5542 or g.461.peg.5565 or g.461.peg.2629 or g.461.peg.2359 or g.461.peg.6315 or g.461.peg.5571 or g.461.peg.4324 or g.461.peg.5557

114. 3-hydroxyacyl-CoA dehydrogenase (3-oxohexanoyl-CoA), EC 1.1.1.211, 1.1.1.35
   3-Oxohexanoyl-CoA + H+ + NADH <=> (S)-3-Hydroxyhexanoyl-CoA + NAD+  (cytosol)
   Genes: ((g.461.peg.5813 or g.461.peg.2084 or g.461.peg.3 or g.461.peg.1943 or g.461.peg.5649 or g.461.peg.5818 or g.461.peg.6337) and g.461.peg.6337) or (g.461.peg.3 or g.461.peg.2084 or g.461.peg.5813 or g.461.peg.6337 or g.461.peg.5649 or g.461.peg.5818 or g.461.peg.1943)

115. 3-hydroxyacyl-CoA dehydratase (3-hydroxyhexanoyl-CoA), EC 4.2.1.17, 4.2.1.74
   (S)-3-Hydroxyhexanoyl-CoA <=> H2O + trans-Hex-2-enoyl-CoA  (cytosol)
   Genes: unknown gene

116. 3-hydroxyacyl-CoA dehydrogenase (3-oxooctanoyl-CoA), EC 1.1.1.211, 1.1.1.35
   3-Oxooctanoyl-CoA + H+ + NADH <=> (S)-3-Hydroxyoctanoyl-CoA + NAD+  (cytosol)
   Genes: (g.461.peg.6337 and (g.461.peg.3 or g.461.peg.2084 or g.461.peg.5813 or g.461.peg.6337 or g.461.peg.5818 or g.461.peg.5649 or g.461.peg.1943)) or (g.461.peg.5818 or g.461.peg.5649 or g.461.peg.1943 or g.461.peg.6337 or g.461.peg.5813 or g.461.peg.3 or g.461.peg.2084)

117. 3-hydroxyacyl-CoA dehydratase (3-hydroxyoctanoyl-CoA), EC 4.2.1.17, 4.2.1.74
   (S)-3-Hydroxyoctanoyl-CoA <=> H2O + trans-Oct-2-enoyl-CoA  (cytosol)
   Genes: g.461.peg.5565 or g.461.peg.2629 or g.461.peg.5542 or g.461.peg.5557 or g.461.peg.6315 or g.461.peg.5571 or g.461.peg.2359 or g.461.peg.4324 or g.461.peg.5791 or g.461.peg.94 or g.461.peg.6563 or g.461.peg.5970 or g.461.peg.262 or g.461.peg.6146 or g.461.peg.1096 or g.461.peg.5776 or g.461.peg.1693 or g.461.peg.5799 or g.461.peg.4423 or g.461.peg.4329 or g.461.peg.630 or g.461.peg.4975 or g.461.peg.4602 or g.461.peg.2763 or g.461.peg.663 or g.461.peg.730 or g.461.peg.5033 or g.461.peg.696 or g.461.peg.4716 or g.461.peg.4277 or g.461.peg.5006 or g.461.peg.2084 or g.461.peg.4477

118. acyl-CoA dehydrogenase (octanoyl-CoA), reversed
   H+ + NADH + trans-Oct-2-enoyl-CoA => NAD+ + Octanoyl-CoA (n-C8:0CoA)  (cytosol)
   Genes: g.461.peg.6295 or g.461.peg.5703 or g.461.peg.5717 or g.461.peg.5175 or g.461.peg.5111

119. 3-hydroxyacyl-CoA dehydrogenase (3-oxodecanoyl-CoA), EC 1.1.1.211, 1.1.1.35
   3-Oxodecanoyl-CoA + H+ + NADH <=> (S)-3-Hydroxydecanoyl-CoA + NAD+  (cytosol)
   Genes: (g.461.peg.6337 and (g.461.peg.5813 or g.461.peg.2084 or g.461.peg.3 or g.461.peg.5649 or g.461.peg.5818 or g.461.peg.1943 or g.461.peg.6337)) or (g.461.peg.5818 or g.461.peg.5649 or g.461.peg.1943 or g.461.peg.6337 or g.461.peg.5813 or g.461.peg.2084 or g.461.peg.3)

120. 3-hydroxyacyl-CoA dehydratase (3-hydroxydecanoyl-CoA), EC 4.2.1.17, 4.2.1.74
   (S)-3-Hydroxydecanoyl-CoA <=> trans-Dec-2-enoyl-CoA + H2O  (cytosol)
   Genes: g.461.peg.5970 or g.461.peg.6563 or g.461.peg.94 or g.461.peg.5791 or g.461.peg.1096 or g.461.peg.5776 or g.461.peg.262 or g.461.peg.6146 or g.461.peg.5542 or g.461.peg.2629 or g.461.peg.5565 or g.461.peg.2359 or g.461.peg.5571 or g.461.peg.6315 or g.461.peg.4324 or g.461.peg.5557 or g.461.peg.5033 or g.461.peg.2084 or g.461.peg.4277 or g.461.peg.5006 or g.461.peg.4477 or g.461.peg.696 or g.461.peg.4716 or g.461.peg.630 or g.461.peg.663 or g.461.peg.4602 or g.461.peg.2763 or g.461.peg.4975 or g.461.peg.4329 or g.461.peg.5799 or g.461.peg.1693 or g.461.peg.4423 or g.461.peg.730

121. acyl-CoA dehydrogenase (decanoyl-CoA), reversed
   trans-Dec-2-enoyl-CoA + H+ + NADH => Decanoyl-CoA (n-C10:0CoA) + NAD+  (cytosol)
   Genes: g.461.peg.5175 or g.461.peg.5111 or g.461.peg.6295 or g.461.peg.5717 or g.461.peg.5703

122. 3-hydroxyacyl-CoA dehydrogenase (3-oxododecanoyl-CoA), EC 1.1.1.211, 1.1.1.35
   3-Oxododecanoyl-CoA + H+ + NADH <=> (S)-3-Hydroxydodecanoyl-CoA + NAD+  (cytosol)
   Genes: (g.461.peg.6337 and (g.461.peg.3 or g.461.peg.2084 or g.461.peg.5813 or g.461.peg.6337 or g.461.peg.1943 or g.461.peg.5818 or g.461.peg.5649)) or (g.461.peg.5649 or g.461.peg.5818 or g.461.peg.1943 or g.461.peg.6337 or g.461.peg.5813 or g.461.peg.2084 or g.461.peg.3)

123. 3-hydroxyacyl-CoA dehydratase (3-hydroxydodecanoyl-CoA), EC 4.2.1.17, 4.2.1.74
   (S)-3-Hydroxydodecanoyl-CoA <=> trans-Dodec-2-enoyl-CoA + H2O  (cytosol)
   Genes: g.461.peg.5542 or g.461.peg.5565 or g.461.peg.2629 or g.461.peg.5571 or g.461.peg.6315 or g.461.peg.2359 or g.461.peg.4324 or g.461.peg.5557 or g.461.peg.5970 or g.461.peg.94 or g.461.peg.5791 or g.461.peg.6563 or g.461.peg.1096 or g.461.peg.5776 or g.461.peg.262 or g.461.peg.6146 or g.461.peg.630 or g.461.peg.4602 or g.461.peg.2763 or g.461.peg.4975 or g.461.peg.663 or g.461.peg.5799 or g.461.peg.1693 or g.461.peg.4423 or g.461.peg.4329 or g.461.peg.730 or g.461.peg.5033 or g.461.peg.5006 or g.461.peg.4277 or g.461.peg.2084 or g.461.peg.4477 or g.461.peg.696 or g.461.peg.4716

124. acyl-CoA dehydrogenase (dodecanoyl-CoA), reversed
   trans-Dodec-2-enoyl-CoA + H+ + NADH => Dodecanoyl-CoA (n-C12:0CoA) + NAD+  (cytosol)
   Genes: g.461.peg.5111 or g.461.peg.5175 or g.461.peg.6295 or g.461.peg.5717 or g.461.peg.5703

125. 3-hydroxyacyl-CoA dehydrogenase (3-oxotetradecanoyl-CoA), EC 1.1.1.211, 1.1.1.35
   3-Oxotetradecanoyl-CoA + H+ + NADH <=> (S)-3-Hydroxytetradecanoyl-CoA + NAD+  (cytosol)
   Genes: ((g.461.peg.5813 or g.461.peg.2084 or g.461.peg.3 or g.461.peg.1943 or g.461.peg.5818 or g.461.peg.5649 or g.461.peg.6337) and g.461.peg.6337) or (g.461.peg.6337 or g.461.peg.5649 or g.461.peg.5818 or g.461.peg.1943 or g.461.peg.2084 or g.461.peg.3 or g.461.peg.5813)

126. 3-hydroxyacyl-CoA dehydratase (3-hydroxytetradecanoyl-CoA), EC 4.2.1.17, 4.2.1.74
   (S)-3-Hydroxytetradecanoyl-CoA <=> H2O + trans-Tetradec-2-enoyl-CoA  (cytosol)
   Genes: g.461.peg.730 or g.461.peg.5799 or g.461.peg.1693 or g.461.peg.4423 or g.461.peg.4329 or g.461.peg.4602 or g.461.peg.2763 or g.461.peg.663 or g.461.peg.4975 or g.461.peg.630 or g.461.peg.4716 or g.461.peg.696 or g.461.peg.4477 or g.461.peg.4277 or g.461.peg.5006 or g.461.peg.2084 or g.461.peg.5033 or g.461.peg.5557 or g.461.peg.4324 or g.461.peg.6315 or g.461.peg.5571 or g.461.peg.2359 or g.461.peg.5565 or g.461.peg.2629 or g.461.peg.5542 or g.461.peg.6146 or g.461.peg.262 or g.461.peg.5776 or g.461.peg.1096 or g.461.peg.94 or g.461.peg.5791 or g.461.peg.6563 or g.461.peg.5970

127. acyl-CoA dehydrogenase (tetradecanoyl-CoA), reversed
   H+ + NADH + trans-Tetradec-2-enoyl-CoA => NAD+ + Tetradecanoyl-CoA (n-C14:0CoA)  (cytosol)
   Genes: g.461.peg.6295 or g.461.peg.5717 or g.461.peg.5703 or g.461.peg.5111 or g.461.peg.5175

128. 3-hydroxyacyl-CoA dehydrogenase (3-oxohexadecanoyl-CoA), EC 1.1.1.211, 1.1.1.35
   3-oxopalmitoyl-CoA(4-) + H+ + NADH <=> (S)-3-Hydroxyhexadecanoyl-CoA + NAD+  (cytosol)
   Genes: ((g.461.peg.6337 or g.461.peg.5818 or g.461.peg.5649 or g.461.peg.1943 or g.461.peg.3 or g.461.peg.2084 or g.461.peg.5813) and g.461.peg.6337) or (g.461.peg.5813 or g.461.peg.3 or g.461.peg.2084 or g.461.peg.1943 or g.461.peg.5818 or g.461.peg.5649 or g.461.peg.6337)

129. 3-hydroxyacyl-CoA dehydratase (3-hydroxyhexadecanoyl-CoA), EC 4.2.1.17, 4.2.1.74
   (S)-3-Hydroxyhexadecanoyl-CoA <=> H2O + trans-Hexadec-2-enoyl-CoA  (cytosol)
   Genes: g.461.peg.5033 or g.461.peg.696 or g.461.peg.4716 or g.461.peg.2084 or g.461.peg.5006 or g.461.peg.4277 or g.461.peg.4477 or g.461.peg.4329 or g.461.peg.1693 or g.461.peg.5799 or g.461.peg.4423 or g.461.peg.630 or g.461.peg.2763 or g.461.peg.663 or g.461.peg.4975 or g.461.peg.4602 or g.461.peg.730 or g.461.peg.6563 or g.461.peg.5791 or g.461.peg.94 or g.461.peg.5970 or g.461.peg.262 or g.461.peg.6146 or g.461.peg.1096 or g.461.peg.5776 or g.461.peg.2629 or g.461.peg.5565 or g.461.peg.5542 or g.461.peg.5557 or g.461.peg.2359 or g.461.peg.6315 or g.461.peg.5571 or g.461.peg.4324

130. acyl-CoA dehydrogenase (hexadecanoyl-CoA), irreversible
   H+ + trans-Hexadec-2-enoyl-CoA + NADH => NAD+ + Palmitoyl-CoA (n-C16:0CoA)  (cytosol)
   Genes: g.461.peg.5717 or g.461.peg.5703 or g.461.peg.6295 or g.461.peg.5175 or g.461.peg.5111

131. 3-hydroxyadipyl-CoA dehydrogenase (NADH), EC 1.1.1.157, 1.1.1.35
   (3S)-3-Hydroxyadipyl-CoA + NAD+ => H+ + NADH + 3-Oxoadipyl-CoA  (cytosol)
   Genes: (g.461.peg.6337 and (g.461.peg.1943 or g.461.peg.5818 or g.461.peg.5649 or g.461.peg.6337 or g.461.peg.5813 or g.461.peg.2084 or g.461.peg.3)) or (g.461.peg.5813 or g.461.peg.3 or g.461.peg.2084 or g.461.peg.1943 or g.461.peg.5649 or g.461.peg.5818 or g.461.peg.6337)